SRR9221928.asm1 (Gibbons-Lab/2021_microbiome_course_data): Metabolite Repair
Organism: an organism or community that the file does not name
8 reactions and 2 genes.
The model file names no subsystems; reactions are grouped by the subsystem or pathway that their identifiers have in BiGG, VMH, KEGG or MetaCyc, so a group may be only a fragment of its pathway.

- H2O + NADH → (R)-NADHX in the cytosol. NADH hydratase, encoded by k141_107_92 (can also be spontaneous).
- Adenosine 5'-(3-{5-[(2S)-5-carbamoyl-2-hydroxy-3,4-dihydropyridin-1-yl]-5-deoxy-?-D-ribofuranosyl} dihydrogen diphosphate) ⇌ (R)-NADHX in the cytosol. NADHX epimerase, encoded by k141_349_27.
- H2O + NADH → Adenosine 5'-(3-{5-[(2S)-5-carbamoyl-2-hydroxy-3,4-dihydropyridin-1-yl]-5-deoxy-?-D-ribofuranosyl} dihydrogen diphosphate) in the cytosol. NADH hydratase, encoded by k141_107_92 (can also be spontaneous).
- ADP + Adenosine 5'-(3-{5-[(2S)-5-carbamoyl-2-hydroxy-3,4-dihydropyridin-1-yl]-5-deoxy-?-D-ribofuranosyl} dihydrogen diphosphate) → AMP + H+ + NADH + Phosphate in the cytosol. NADHX dehydratase, encoded by k141_349_27.
- H2O + NADPH → (R)-NADPHX in the cytosol. NADPH hydratase, encoded by k141_107_92 (can also be spontaneous).
- (R)-NADPHX ⇌ (S)-NADPHX in the cytosol. NADPHX epimerase, encoded by k141_349_27.
- ADP + (S)-NADPHX → AMP + H+ + NADPH + Phosphate in the cytosol. NADPHX dehydratase, encoded by k141_349_27.
- H2O + NADPH → (S)-NADPHX in the cytosol. NADPH hydratase, encoded by k141_107_92 (can also be spontaneous).

Genes: k141_107_92, k141_349_27